Glycolysis / Gluconeogenesis in Levilactobacillus brevis
Subsystem of Lactobacillus brevis strain 15f (Tjmoutinho/Lactobacillus), a genome-scale metabolic model of Levilactobacillus brevis. It holds 21 reactions and 29 genes.
The model file names no subsystems; reactions are grouped by the subsystem or pathway that their identifiers have in BiGG, VMH, KEGG or MetaCyc, so a group may be only a fragment of its pathway.

1. ITP:oxaloacetate carboxy-lyase (adding ITP; phosphoenolpyruvate-forming), EC 4.1.1.32
   Oxaloacetate + ITP <=> CO2 + Phosphoenolpyruvate + IDP  (cytosol)
   Genes: 1580__SBML_DOT9SBML_DOT__peg_._132

2. ATP:pyruvate 2-O-phosphotransferase, EC 2.7.1.40
   ATP + Pyruvate <=> ADP + Phosphoenolpyruvate + H+  (cytosol)
   Genes: 1580__SBML_DOT9SBML_DOT__peg_._765

3. 2-phospho-D-glycerate hydro-lyase (phosphoenolpyruvate-forming), EC 4.2.1.11
   2-Phospho-D-glycerate <=> H2O + Phosphoenolpyruvate  (cytosol)
   Genes: 1580__SBML_DOT9SBML_DOT__peg_._485

4. Salicin 6-phosphate glucohydrolase, EC 3.2.1.86
   H2O + Salicin-6P => beta-D-Glucose 6-phosphate + Saligenin  (cytosol)
   Genes: 1580__SBML_DOT9SBML_DOT__peg_._849 or 1580__SBML_DOT9SBML_DOT__peg_._849

5. beta-D-Glucose 6-phosphate ketol-isomerase, EC 5.3.1.9
   beta-D-Glucose 6-phosphate <=> D-fructose-6-phosphate  (cytosol)
   Genes: 1580__SBML_DOT9SBML_DOT__peg_._2162

6. ATP:beta-D-glucose 6-phosphotransferase, EC 2.7.1.1, 2.7.1.2
   ATP + beta-D-Glucose <=> ADP + H+ + beta-D-Glucose 6-phosphate  (cytosol)
   Genes: 1580__SBML_DOT9SBML_DOT__peg_._162

7. alpha-D-Glucose 6-phosphate ketol-isomerase, EC 5.1.3.15, 5.3.1.9
   D-glucose-6-phosphate <=> beta-D-Glucose 6-phosphate  (cytosol)
   Genes: 1580__SBML_DOT9SBML_DOT__peg_._2162

8. D-Glyceraldehyde-3-phosphate:NAD+ oxidoreductase(phosphorylating), EC 1.2.1.12, 1.2.1.59
   NAD + Phosphate + Glyceraldehyde3-phosphate <=> NADH + H+ + 1,3-Bisphospho-D-glycerate  (cytosol)
   Genes: 1580__SBML_DOT9SBML_DOT__peg_._488

9. ATP:3-phospho-D-glycerate 1-phosphotransferase, EC 2.7.2.3
   ATP + 3-Phosphoglycerate <=> ADP + 1,3-Bisphospho-D-glycerate  (cytosol)
   Genes: 1580__SBML_DOT9SBML_DOT__peg_._487

10. GTP:oxaloacetate carboxy-lyase (adding GTP;phosphoenolpyruvate-forming), EC 4.1.1.32
   Oxaloacetate + GTP => CO2 + GDP + Phosphoenolpyruvate  (cytosol)
   Genes: 1580__SBML_DOT9SBML_DOT__peg_._132

11. (S)-Lactate:NAD+ oxidoreductase, EC 1.1.1.27
   NAD + L-Lactate <=> NADH + Pyruvate + H+  (cytosol)
   Genes: (1580__SBML_DOT9SBML_DOT__peg_._1704 or 1580__SBML_DOT9SBML_DOT__peg_._886) or (1580__SBML_DOT9SBML_DOT__peg_._1704 or 1580__SBML_DOT9SBML_DOT__peg_._886)

12. pyruvate:thiamin diphosphate acetaldehydetransferase (decarboxylating), EC 1.2.4.1, 2.2.1.6, 4.1.1.1
   Pyruvate + TPP + H+ => CO2 + 2-Hydroxyethyl-ThPP  (cytosol)
   Genes: 1580__SBML_DOT9SBML_DOT__peg_._819 or (1580__SBML_DOT9SBML_DOT__peg_._889 and 1580__SBML_DOT9SBML_DOT__peg_._890)

13. 2-(alpha-Hydroxyethyl)thiamine diphosphate:lipoamide, EC 1.2.4.1
   Lipoamide + 2-Hydroxyethyl-ThPP <=> TPP + S-Acetyldihydrolipoamide  (cytosol)
   Genes: 1580__SBML_DOT9SBML_DOT__peg_._889 and 1580__SBML_DOT9SBML_DOT__peg_._890

14. acetyl-CoA:enzyme N6-(dihydrolipoyl)lysine S-acetyltransferase, EC 2.3.1.12
   Acetyl-CoA + Dihydrolipoamide <=> CoA + S-Acetyldihydrolipoamide  (cytosol)
   Genes: 1580__SBML_DOT9SBML_DOT__peg_._888

15. D-glyceraldehyde-3-phosphate aldose-ketose-isomerase, EC 5.3.1.1
   Glyceraldehyde3-phosphate <=> Glycerone-phosphate  (cytosol)
   Genes: 1580__SBML_DOT9SBML_DOT__peg_._486

16. D-Glucose-1-phosphate:D-glucose-1-phosphate 6-phosphotransferase, EC 2.7.1.41
   2 H+ + 2 Glucose-1-phosphate <=> D-Glucose + alpha-D-glucose-1,6-biphosphate  (cytosol)
   Genes: 1580__SBML_DOT9SBML_DOT__peg_._1848 or 1580__SBML_DOT9SBML_DOT__peg_._457 or 1580__SBML_DOT9SBML_DOT__peg_._873

17. D-glucose 1-epimerase, EC 5.1.3.3
   D-Glucose <=> beta-D-Glucose  (cytosol)
   Genes: 1580__SBML_DOT9SBML_DOT__peg_._1072 or 1580__SBML_DOT9SBML_DOT__peg_._1812

18. Arbutin 6-phosphate glucohydrolase, EC 3.2.1.86
   H2O + Arbutin-6P => Quinol + beta-D-Glucose 6-phosphate  (cytosol)
   Genes: 1580__SBML_DOT9SBML_DOT__peg_._849 or 1580__SBML_DOT9SBML_DOT__peg_._849

19. 2-Phospho-D-glycerate 2,3-phosphomutase, EC 5.4.2.1, 5.4.2.11, 5.4.2.12
   2-Phospho-D-glycerate <=> 3-Phosphoglycerate  (cytosol)
   Genes: 1580__SBML_DOT9SBML_DOT__peg_._1340 or 1580__SBML_DOT9SBML_DOT__peg_._1764

20. Ethanol:NAD+ oxidoreductase, EC 1.1.1.1, 1.1.1.71
   NAD + Ethanol <=> NADH + H+ + Acetaldehyde  (cytosol)
   Genes: (1580__SBML_DOT9SBML_DOT__peg_._1610 or 1580__SBML_DOT9SBML_DOT__peg_._184 or 1580__SBML_DOT9SBML_DOT__peg_._469 or 1580__SBML_DOT9SBML_DOT__peg_._961) or (1580__SBML_DOT9SBML_DOT__peg_._1610 or 1580__SBML_DOT9SBML_DOT__peg_._184 or 1580__SBML_DOT9SBML_DOT__peg_._469 or 1580__SBML_DOT9SBML_DOT__peg_._961)

21. alpha-D-Glucose 1-phosphate 1,6-phosphomutase, EC 5.4.2.2, 5.4.2.5
   Glucose-1-phosphate <=> D-glucose-6-phosphate  (cytosol)
   Genes: 1580__SBML_DOT9SBML_DOT__peg_._1073 or (1580__SBML_DOT9SBML_DOT__peg_._1056 or 1580__SBML_DOT9SBML_DOT__peg_._2114)

Genes: 1580__SBML_DOT9SBML_DOT__peg_._889, 1580__SBML_DOT9SBML_DOT__peg_._890, 1580__SBML_DOT9SBML_DOT__peg_._132, 1580__SBML_DOT9SBML_DOT__peg_._765, 1580__SBML_DOT9SBML_DOT__peg_._849, 1580__SBML_DOT9SBML_DOT__peg_._488, 1580__SBML_DOT9SBML_DOT__peg_._2162, 1580__SBML_DOT9SBML_DOT__peg_._1704, 1580__SBML_DOT9SBML_DOT__peg_._886, 1580__SBML_DOT9SBML_DOT__peg_._486, 1580__SBML_DOT9SBML_DOT__peg_._888, 1580__SBML_DOT9SBML_DOT__peg_._162, 1580__SBML_DOT9SBML_DOT__peg_._1848, 1580__SBML_DOT9SBML_DOT__peg_._457, 1580__SBML_DOT9SBML_DOT__peg_._873, 1580__SBML_DOT9SBML_DOT__peg_._487, 1580__SBML_DOT9SBML_DOT__peg_._1340, 1580__SBML_DOT9SBML_DOT__peg_._1764, 1580__SBML_DOT9SBML_DOT__peg_._1610, 1580__SBML_DOT9SBML_DOT__peg_._184, 1580__SBML_DOT9SBML_DOT__peg_._469, 1580__SBML_DOT9SBML_DOT__peg_._961, 1580__SBML_DOT9SBML_DOT__peg_._819, 1580__SBML_DOT9SBML_DOT__peg_._485, 1580__SBML_DOT9SBML_DOT__peg_._1073, 1580__SBML_DOT9SBML_DOT__peg_._1056, 1580__SBML_DOT9SBML_DOT__peg_._2114, 1580__SBML_DOT9SBML_DOT__peg_._1072, 1580__SBML_DOT9SBML_DOT__peg_._1812